nim2_transposed_filled_constrained (YahyaFarooqi/AntiGEM): Histidine metabolism
Organism: Bacillus subtilis subsp. subtilis str. 168
6 reactions and 6 genes.
The model file names no subsystems; reactions are grouped by the subsystem or pathway that their identifiers have in BiGG, VMH, KEGG or MetaCyc, so a group may be only a fragment of its pathway.

reaction | equation | compartment | EC | gene rule | PMID
Histidinol-phosphatase | H2O + L-Histidinol phosphate -> L-Histidinol + Phosphate | cytosol | 3.1.3.15 | hisK | -
Histidinol dehydrogenase | H2O + L-Histidinol + 2 NAD+ -> 3 H+ + L-Histidine + 2 NADH | cytosol | 1.1.1.23 | hisD | -
1-(5-phosphoribosyl)-5-[(5-phosphoribosylamino)methylideneamino)imidazole-4-carboxamide isomerase | 1-(5-Phosphoribosyl)-5-[(5-phosphoribosylamino)methylideneamino]imidazole-4-carboxamide <-> 5-[(5-phospho-1-deoxyribulos-1-ylamino)methylideneamino]-1-(5-phosphoribosyl)imidazole-4-carboxamide | cytosol | 5.3.1.16 | hisA | -
Phosphoribosylpyrophosphate synthetase | ATP + Alpha-D-Ribose 5-phosphate <-> AMP + H+ + 5-Phospho-alpha-D-ribose 1-diphosphate | cytosol | 2.7.6.1 | prs | -
ATP phosphoribosyltransferase | ATP + 5-Phospho-alpha-D-ribose 1-diphosphate <-> Diphosphate + 1-(5-Phosphoribosyl)-ATP | cytosol | 2.4.2.17 | hisG | -
Phosphoribosyl-ATP pyrophosphatase | H2O + 1-(5-Phosphoribosyl)-ATP -> H+ + Diphosphate + 1-(5-Phosphoribosyl)-AMP | cytosol | 3.6.1.31 | hisIE | -

Genes: hisG, hisD, hisK, hisIE, hisA, prs